Path2Models BMID000000140721: Aminoacyl-tRNA biosynthesis
Organism: Shigella flexneri serotype 5b (strain 8401)
23 reactions and 49 genes.
The model assigns no subsystems; reactions are grouped by the KEGG pathway of their KEGG reaction, so a group may be only a fragment of its pathway. Arrows are two-way because the pipeline did not curate directions.

1. selenophosphate:L-seryl-tRNASec selenium transferase, EC 2.9.1.1
   H(+) + phosphate + L-selenocysteinyl-tRNA(Sec) <=> selenophosphate + L-seryl-tRNA(Sec)  (intracellular)
   Genes: SFV_3942 or MetaCyc_GHZM_3938_MONOMER
   KEGG R08219

2. L-serine:tRNASec ligase (AMP-forming), EC 6.1.1.11
   H(+) + ATP + L-serine + tRNA(Sec) <=> diphosphate(3-) + AMP + L-seryl-tRNA(Sec)  (intracellular)
   Genes: SFV_0884 or MetaCyc_GHZM_883_MONOMER
   KEGG R08218

3. L-glutamate:tRNA(Glu) ligase (AMP-forming), EC 6.1.1.17, 6.1.1.24
   ATP + L-glutamate + tRNA(Glu) <=> diphosphate(3-) + AMP + L-glutamyl-tRNA(Glu)  (intracellular)
   Genes: SFV_2455 or MetaCyc_GHZM_2451_MONOMER
   KEGG R05578

4. L-Isoleucine:tRNA(Ile) ligase (AMP-forming), EC 6.1.1.5
   H(+) + diphosphate(3-) + AMP + L-isoleucyl-tRNA(Ile) <=> L-isoleucine zwitterion + ATP + tRNA(Ile)  (intracellular)
   Genes: SFV_0020 or MetaCyc_GHZM_20_MONOMER
   KEGG R03656

5. L-Asparagine:tRNA(Asn) ligase (AMP-forming), EC 6.1.1.22
   H(+) + diphosphate(3-) + AMP + Asn-tRNA(Asn) <=> L-asparagine zwitterion + ATP + tRNA(Asn)  (intracellular)
   Genes: SFV_0932 or MetaCyc_GHZM_931_MONOMER
   KEGG R03648

6. L-Histidine:tRNA(His) ligase (AMP-forming), EC 6.1.1.21
   H(+) + diphosphate(3-) + AMP + L-histidyl-tRNA(His) <=> L-histidine zwitterion + ATP + tRNA(His)  (intracellular)
   Genes: SFV_2561 or MetaCyc_GHZM_2557_MONOMER
   KEGG R03655

7. L-Phenylalanine:tRNA(Ala) ligase (AMP-forming), EC 6.1.1.20
   H(+) + diphosphate(3-) + AMP + L-phenylalanyl-tRNA(Phe) <=> ATP + tRNA(Phe) + L-phenylalanine  (intracellular)
   Genes: SFV_1509 or SFV_1510 or MetaCyc_GHZM_1506_MONOMER or MetaCyc_GHZM_1507_MONOMER
   KEGG R03660

8. L-Arginine:tRNA(Arg) ligase (AMP-forming), EC 6.1.1.19
   2 H(+) + diphosphate(3-) + AMP + Arg-tRNA(Arg) <=> ATP + L-argininium(1+) + tRNA(Arg)  (intracellular)
   Genes: SFV_1914 or MetaCyc_GHZM_1911_MONOMER
   KEGG R03646

9. L-Glutamine:tRNA(Gln) ligase (AMP-forming), EC 6.1.1.18
   H(+) + diphosphate(3-) + AMP + Gln-tRNA(Gln) <=> ATP + L-glutamine zwitterion + tRNA(Gln)  (intracellular)
   Genes: SFV_0651 or MetaCyc_GHZM_650_MONOMER
   KEGG R03652

10. L-Cysteine:tRNA(Cys) ligase (AMP-forming), EC 6.1.1.16
   H(+) + ATP + L-cysteine zwitterion + tRNA(Cys) <=> diphosphate(3-) + AMP + L-cysteinyl-tRNA(Cys)  (intracellular)
   Genes: SFV_0484 or MetaCyc_GHZM_483_MONOMER
   KEGG R03650

11. glycine:tRNA(Gly) ligase (AMP-forming), EC 6.1.1.14
   H(+) + diphosphate(3-) + AMP + glycyl-tRNA(Gly) <=> glycine + ATP + tRNA(Gly)  (intracellular)
   Genes: SFV_3981 or SFV_3982 or MetaCyc_GHZM_3977_MONOMER or MetaCyc_GHZM_3978_MONOMER
   KEGG R03654

12. L-Aspartate:tRNA(Asp) ligase (AMP-forming), EC 6.1.1.12, 6.1.1.23
   ATP + L-aspartate(1-) + tRNA(Asp) <=> diphosphate(3-) + AMP + L-aspartyl-tRNA(Asn)  (intracellular)
   Genes: SFV_1868 or MetaCyc_GHZM_1865_MONOMER
   KEGG R05577

13. L-Serine:tRNA(Ser) ligase (AMP-forming), EC 6.1.1.11
   H(+) + diphosphate(3-) + AMP + L-seryl-tRNA(Ser) <=> ATP + L-serine + tRNA(Ser)  (intracellular)
   Genes: SFV_0884 or MetaCyc_GHZM_883_MONOMER
   KEGG R03662

14. L-Methionine:tRNAMet ligase (AMP-forming), EC 6.1.1.10
   H(+) + diphosphate(3-) + AMP + Met-tRNA(Met) <=> ATP + L-methionine zwitterion + tRNA(Met)  (intracellular)
   Genes: SFV_2170 or MetaCyc_GHZM_2166_MONOMER
   KEGG R03659

15. L-Valine:tRNAVal ligase (AMP-forming), EC 6.1.1.9
   H(+) + diphosphate(3-) + AMP + L-valyl-tRNA(Val) <=> L-valine zwitterion + ATP + tRNA(Val)  (intracellular)
   Genes: SFV_4235 or MetaCyc_GHZM_4231_MONOMER
   KEGG R03665

16. L-Alanine:tRNA(Ala) ligase (AMP-forming), EC 6.1.1.7
   H(+) + diphosphate(3-) + AMP + Ala-tRNA(Ala) <=> ATP + L-alanine zwitterion + tRNA(Ala)  (intracellular)
   Genes: SFV_2808 or MetaCyc_GHZM_2804_MONOMER
   KEGG R03038

17. L-Lysine:tRNALys ligase (AMP-forming), EC 6.1.1.6
   H(+) + ATP + L-lysinium(1+) + MNXM95609 <=> diphosphate(3-) + AMP + L-lysyl-tRNA(Lys)  (intracellular)
   Genes: SFV_2938 or SFV_4314 or MetaCyc_GHZM_2934_MONOMER or MetaCyc_GHZM_4310_MONOMER
   KEGG R03658

18. L-Leucine:tRNA(Leu) ligase (AMP-forming), EC 6.1.1.4
   H(+) + diphosphate(3-) + AMP + Leu-tRNA(Leu) <=> L-leucine zwitterion + ATP + tRNA(Leu)  (intracellular)
   Genes: SFV_0684 or MetaCyc_GHZM_683_MONOMER
   KEGG R03657

19. L-Threonine:tRNA(Thr) ligase (AMP-forming), EC 6.1.1.3
   H(+) + diphosphate(3-) + AMP + L-threonyl-tRNA(Thr) <=> L-threonine zwitterion + ATP + tRNA(Thr)  (intracellular)
   Genes: SFV_1504 or MetaCyc_GHZM_1501_MONOMER
   KEGG R03663

20. L-Tryptophan -tRNA(Trp) ligase (AMP-forming), EC 6.1.1.2
   H(+) + diphosphate(3-) + AMP + L-tryptophyl-tRNA(Trp) <=> ATP + tRNA(Trp) + L-tryptophan zwitterion  (intracellular)
   Genes: SFV_3389 or MetaCyc_GHZM_3385_MONOMER
   KEGG R03664

21. L-Tyrosine:tRNA(Tyr) ligase (AMP-forming), EC 6.1.1.1
   H(+) + diphosphate(3-) + AMP + L-tyrosyl-tRNA(Tyr) <=> ATP + L-tyrosine zwitterion + tRNA(Tyr)  (intracellular)
   Genes: SFV_1654 or MetaCyc_GHZM_1651_MONOMER
   KEGG R02918

22. L-proline:tRNA(Pro) ligase (AMP-forming), EC 6.1.1.15
   H(+) + diphosphate(3-) + AMP + L-prolyl-tRNA(Pro) <=> L-proline + ATP + tRNA(Pro)  (intracellular)
   Genes: SFV_0178 or MetaCyc_GHZM_177_MONOMER
   KEGG R03661

23. 10-Formyltetrahydrofolate:L-methionyl-tRNA N-formyltransferase, EC 2.1.2.9
   (6S)-5,6,7,8-tetrahydrofolate + N-formylmethionyl-tRNA(fMet) <=> 10-formyltetrahydrofolate(2-) + Met-tRNA(Met)  (intracellular)
   Genes: SFV_3307
   KEGG R03940

Genes: SFV_3942, MetaCyc_GHZM_3938_MONOMER, SFV_3307, SFV_2455, MetaCyc_GHZM_2451_MONOMER, SFV_0020, MetaCyc_GHZM_20_MONOMER, SFV_0932, MetaCyc_GHZM_931_MONOMER, SFV_2561, MetaCyc_GHZM_2557_MONOMER, SFV_1509, SFV_1510, MetaCyc_GHZM_1506_MONOMER, MetaCyc_GHZM_1507_MONOMER, SFV_1914, MetaCyc_GHZM_1911_MONOMER, SFV_0651, MetaCyc_GHZM_650_MONOMER, SFV_0484, MetaCyc_GHZM_483_MONOMER, SFV_3981, SFV_3982, MetaCyc_GHZM_3977_MONOMER, MetaCyc_GHZM_3978_MONOMER, SFV_1868, MetaCyc_GHZM_1865_MONOMER, SFV_0884, MetaCyc_GHZM_883_MONOMER, SFV_2170, MetaCyc_GHZM_2166_MONOMER, SFV_4235, MetaCyc_GHZM_4231_MONOMER, SFV_2808, MetaCyc_GHZM_2804_MONOMER, SFV_2938, SFV_4314, MetaCyc_GHZM_2934_MONOMER, MetaCyc_GHZM_4310_MONOMER, SFV_0684, MetaCyc_GHZM_683_MONOMER, SFV_1504, MetaCyc_GHZM_1501_MONOMER, SFV_3389, MetaCyc_GHZM_3385_MONOMER, SFV_1654, MetaCyc_GHZM_1651_MONOMER, SFV_0178, MetaCyc_GHZM_177_MONOMER